Synthesis and degradation of ketone bodies in Yarrowia lipolytica
Subsystem of Genome-scale model of Yarrowia lipolytica W29 (yhong075-sketch/iyali26_gem), a genome-scale metabolic model of Yarrowia lipolytica. It holds 5 reactions and 3 genes.

1. hydroxymethylglutaryl CoA synthase (R411), EC 2.3.3.10
   H2O + acetyl-CoA + acetoacetyl-CoA => coenzyme A + 3-hydroxy-3-methylglutaryl-CoA  (cytoplasm)
   Genes: YALI1_F38116g [YALI1F38116g]

2. (R)-3-Hydroxybutanoate:NAD+ oxidoreductase (R1997), EC 1.1.1.30
   NAD + (R)-3-Hydroxybutanoate <=> NADH + acetoacetate  (cytoplasm)

3. hydroxymethylglutaryl CoA synthase (R412), EC 2.3.3.10
   H2O + acetyl-CoA + acetoacetyl-CoA => coenzyme A + 3-hydroxy-3-methylglutaryl-CoA  (mitochondria)
   Genes: YALI1_F38116g [YALI1F38116g]

4. hydroxymethylglutaryl-CoA lyase (R1974), EC 4.1.3.4
   3-hydroxy-3-methylglutaryl-CoA => acetyl-CoA + acetoacetate + H+_p+1  (mitochondria)
   Genes: YALI1_B29483g [YALI1B29483g]

5. succinyl-CoA:acetoacetate CoA-transferase (R1933), EC 2.8.3.5
   succinyl-CoA + acetoacetate + H+_p+1 <=> acetoacetyl-CoA + succinate  (mitochondria)
   Genes: YALI1_F34029g [YALI1F34029g]